Biotin metabolism in Haemophilus influenzae (strain R2866)
Subsystem of Path2Models BMID000000142596, a genome-scale metabolic model of Haemophilus influenzae (strain R2866). It holds 17 reactions and 12 genes.
The model assigns no subsystems; reactions are grouped by the KEGG pathway of their KEGG reaction, so a group may be only a fragment of its pathway. Arrows are two-way because the pipeline did not curate directions.

1. Biotinyl-5'-AMP:apo-[carboxylase] ligase (AMP-forming), EC 6.3.4.10, 6.3.4.11, 6.3.4.15, 6.3.4.9
   H(+) + AMP + Holo-[carboxylase] ⇌ biotinyl-5'-AMP + Apo-[carboxylase]  (intracellular)
   Genes: R2866_0362

2. biotin:CoA ligase (AMP-forming), EC 6.2.1.11, 6.3.4.10, 6.3.4.11, 6.3.4.15, 6.3.4.9
   H(+) + ATP + biotin ⇌ diphosphate(3-) + biotinyl-5'-AMP  (intracellular)
   Genes: R2866_0362

3. 7,8-Diaminononanoate:carbon-dioxide cyclo-ligase, EC 6.3.3.3
   3 H(+) + dethiobiotin(1-) + ADP + phosphate ⇌ 7,8-diaminononanoate cation + CO(2) + ATP  (intracellular)
   Genes: R2866_0943 or R2866_1083

4. 6-Carboxyhexanoyl-CoA:L-alanine C-carboxyhexanoyltransferase (decarboxylating), EC 2.3.1.47
   H(+) + L-alanine zwitterion + pimeloyl-CoA(5-) ⇌ 8-amino-7-oxononanoic acid zwitterion + CoA + CO(2)  (intracellular)
   Genes: R2866_1086

5. S-Adenosyl-L-methionine:8-amino-7-oxononanoate aminotransferase, EC 2.6.1.62
   8-amino-7-oxononanoic acid zwitterion + S-adenosyl-L-methionine ⇌ 7,8-diaminononanoate cation + S-adenosyl-4-methylthio-2-oxobutanoate  (intracellular)
   Genes: R2866_1087

6. RXN-11484.c, EC 2.3.1.47
   8-amino-7-oxononanoic acid zwitterion + CO(2) + holo-[acyl-carrier protein] ⇌ Pimelyl-[acyl-carrier protein] + L-alanine zwitterion  (intracellular)
   Genes: R2866_1086

7. pimelyl-[acyl-carrier protein] methyl ester hydrolase, EC 3.1.1.85
   Pimelyl-[acyl-carrier protein] + methanol ⇌ Pimelyl-[acyl-carrier protein] methyl ester + H2O  (intracellular)
   Genes: R2866_1085

8. pimelyl-[acyl-carrier protein]-methyl-ester:NADP+ oxidoreductase, EC 1.3.1.10
   H(+) + NADPH + Enoylpimeloyl-[acp] methyl ester ⇌ Pimelyl-[acyl-carrier protein] methyl ester + NADP(+)  (intracellular)
   Genes: R2866_0723

9. 3-hydroxyglutaryl-[acp]-methyl-ester:NADP+ oxidoreductase, EC 1.1.1.100
   H(+) + NADPH + 3-Ketoglutaryl-[acp] methyl ester ⇌ NADP(+) + 3-Hydroxyglutaryl-[acp] methyl ester  (intracellular)
   Genes: R2866_0432

10. 3-hydroxyglutaryl-[acp]-methyl-ester hydro-lyase, EC 4.2.1.59
   H2O + Enoylglutaryl-[acp] methyl ester ⇌ 3-Hydroxyglutaryl-[acp] methyl ester  (intracellular)
   Genes: R2866_1339

11. glutaryl-[acp]-methyl-ester:NADP+ oxidoreductase, EC 1.3.1.10
   H(+) + NADPH + Enoylglutaryl-[acp] methyl ester ⇌ NADP(+) + Glutaryl-[acp] methyl ester  (intracellular)
   Genes: R2866_0723

12. glutaryl-[acp]-methyl-ester:malonyl-[acyl-carrier protein] C-acyltransferase (decarboxylating), EC 2.3.1.179, 2.3.1.41
   CO(2) + holo-[acyl-carrier protein] + 3-Ketopimeloyl-[acp] methyl ester ⇌ carboxyacetyl-[acyl-carrier protein] + Glutaryl-[acp] methyl ester  (intracellular)
   Genes: R2866_1068

13. S-adenosyl-L-methionine:malonyl-CoA O-methyltransferase, EC 2.1.1.197
   H(+) + S-adenosyl-L-homocysteine + Malonyl-[acp] methyl ester ⇌ S-adenosyl-L-methionine + carboxyacetyl-[acyl-carrier protein]  (intracellular)
   Genes: R2866_1084

14. dethiobiotin:sulfur sulfurtransferase, EC 2.8.1.6
   2 H(+) + dethiobiotin(1-) + 2 S-adenosyl-L-methionine + 2 e(-) + a sulfur acceptor ⇌ biotin + 2 5'-deoxyadenosine + 2 L-methionine zwitterion  (intracellular)
   Genes: R2866_1365

15. malonyl-[acyl-carrier protein]-methyl-ester:malonyl-[acyl-carrier protein] C-acyltransferase, EC 2.3.1.179, 2.3.1.41
   CO(2) + holo-[acyl-carrier protein] + 3-Ketoglutaryl-[acp] methyl ester ⇌ carboxyacetyl-[acyl-carrier protein] + Malonyl-[acp] methyl ester  (intracellular)
   Genes: R2866_1068

16. 3-hydroxypimeloyl-[acp]-methyl-ester:NADP+ oxidoreductase, EC 1.1.1.100
   H(+) + NADPH + 3-Ketopimeloyl-[acp] methyl ester ⇌ NADP(+) + 3-Hydroxypimeloyl-[acp] methyl ester  (intracellular)
   Genes: R2866_0432

17. 3-hydroxypimeloyl-[acp]-methyl-ester hydro-lyase, EC 4.2.1.59
   H2O + Enoylpimeloyl-[acp] methyl ester ⇌ 3-Hydroxypimeloyl-[acp] methyl ester  (intracellular)
   Genes: R2866_1339

Genes: R2866_0362, R2866_1365, R2866_0943, R2866_1083, R2866_1087, R2866_1086, R2866_1084, R2866_0432, R2866_1339, R2866_0723, R2866_1068, R2866_1085